Path2Models BMID000000141365: Glycolysis / Gluconeogenesis
Organism: Marinomonas posidonica (strain CECT 7376 / NCIMB 14433 / IVIA-Po-181)
40 reactions and 56 genes.
The model assigns no subsystems; reactions are grouped by the KEGG pathway of their KEGG reaction, so a group may be only a fragment of its pathway. Arrows are two-way because the pipeline did not curate directions.

1. D-fructose-1,6-bisphosphate D-glyceraldehyde-3-phosphate-lyase (glycerone-phosphate-forming), EC 4.1.2.13
   D-fructofuranose 1,6-bisphosphate(4-) <-> D-glyceraldehyde 3-phosphate + glycerone phosphate  (intracellular)
   Genes: Mar181_3400 or MetaCyc_GI6N_3509_MONOMER
   KEGG R01068, R01070

2. D-glyceraldehyde-3-phosphate:NAD+ oxidoreductase (phosphorylating), EC 1.2.1.12, 1.2.1.13, 1.2.1.59
   H(+) + NADH(2-) + 3-phosphonato-D-glyceroyl phosphate(4-) <-> D-glyceraldehyde 3-phosphate + NAD(+) + phosphate  (intracellular)
   Genes: Mar181_0367 or Mar181_2761 or MetaCyc_GI6N_371_MONOMER or MetaCyc_GI6N_2850_MONOMER
   KEGG R01061

3. D-glyceraldehyde-3-phosphate aldose-ketose-isomerase, EC 5.3.1.1
   glycerone phosphate <-> D-glyceraldehyde 3-phosphate  (intracellular)
   Genes: Mar181_2848 or MetaCyc_GI6N_2939_MONOMER
   KEGG R01015

4. D-glyceraldehyde-3-phosphate:NADP+ oxidoreductase (phosphorylating), EC 1.2.1.13, 1.2.1.59
   H(+) + 3-phosphonato-D-glyceroyl phosphate(4-) + NADPH <-> NADP(+) + D-glyceraldehyde 3-phosphate + phosphate  (intracellular)
   Genes: Mar181_0367 or Mar181_2761
   KEGG R01063

5. Ethanol:NADP+ oxidoreductase, EC 1.1.1.1, 1.1.1.184, 1.1.1.191, 1.1.1.2, 1.1.1.21, 1.1.1.215, 1.1.1.263, 1.1.1.265, 1.1.1.283, 1.1.1.71, 1.1.1.72, 1.1.1.79, 1.1.1.91
   H(+) + NADPH + acetaldehyde <-> ethanol + NADP(+)  (intracellular)
   Genes: Mar181_1716 or Mar181_2939
   KEGG R00746

6. ethanol:NAD+ oxidoreductase, EC 1.1.1.1, 1.1.1.6, 1.1.1.71, 1.1.1.78
   H(+) + NADH(2-) + acetaldehyde <-> ethanol + NAD(+)  (intracellular)
   Genes: Mar181_1716 or Mar181_2939 or MetaCyc_GI6N_287_MONOMER or MetaCyc_GI6N_653_MONOMER
   KEGG R00754

7. ethanol:cytochrome c oxidoreductase, EC 1.1.2.8
   2 H(+) + 2 ferrocytochrome c + acetaldehyde <-> 2 ferricytochrome c + ethanol  (intracellular)
   Genes: Mar181_1716 or Mar181_2939
   KEGG R05198

8. ethanol:cytochrome c oxidoreductase, EC 1.1.2.7
   2 H(+) + 2 a reduced cytochrome cL + acetaldehyde <-> ethanol + 2 Cytochrome cL  (intracellular)
   Genes: Mar181_1716 or Mar181_2939
   KEGG R09127

9. enzyme N6-(dihydrolipoyl)lysine:NAD+ oxidoreductase, EC 1.8.1.4
   H(+) + NADH(2-) + Enzyme N6-(lipoyl)lysine <-> dihydrolipoylprotein + NAD(+)  (intracellular)
   Genes: Mar181_0045 or Mar181_1270 or Mar181_1268 or Mar181_1269 or Mar181_1670 or Mar181_1671
   KEGG R07618

10. acetyl-CoA:enzyme N6-(dihydrolipoyl)lysine S-acetyltransferase, EC 2.3.1.12
   dihydrolipoylprotein + acetyl-CoA(4-) <-> CoA + [Dihydrolipoyllysine-residue acetyltransferase] S-acetyldihydrolipoyllysine  (intracellular)
   Genes: Mar181_1671 or Mar181_0045 or Mar181_1270 or Mar181_1670
   KEGG R02569

11. R03270, EC 1.2.4.1
   H(+) + [Dihydrolipoyllysine-residue acetyltransferase] S-acetyldihydrolipoyllysine + Thiamine diphosphate <-> 2-Hydroxyethyl-ThPP + Enzyme N6-(lipoyl)lysine  (intracellular)
   Genes: Mar181_1670 or Mar181_0045 or Mar181_1270 or Mar181_1671
   KEGG R03270

12. pyruvate:thiamin diphosphate acetaldehydetransferase (decarboxylating), EC 1.2.4.1, 2.2.1.6, 4.1.1.1
   H(+) + H(+) + pyruvate + Thiamine diphosphate <-> CO(2) + 2-Hydroxyethyl-ThPP  (intracellular)
   Genes: Mar181_1670 or Mar181_2585 or Mar181_2586 or Mar181_0045 or Mar181_1270 or Mar181_1671 or MetaCyc_GI6N_1726_MONOMER
   KEGG R00014

13. ATP:oxaloacetate carboxy-lyase (transphosphorylating;phosphoenolpyruvate-forming), EC 4.1.1.49
   CO(2) + ADP + phosphoenolpyruvate <-> ATP + oxaloacetate  (intracellular)
   Genes: Mar181_0752 or Mar181_2648 or MetaCyc_GI6N_783_MONOMER
   KEGG R00341

14. GTP:oxaloacetate carboxy-lyase (adding GTP;phosphoenolpyruvate-forming), EC 4.1.1.32
   H(+) + oxaloacetate + GTP <-> CO(2) + GDP(2-) + phosphoenolpyruvate  (intracellular)
   Genes: Mar181_0752 or Mar181_2648
   KEGG R00431

15. pyruvate:ferredoxin 2-oxidoreductase (CoA-acetylating), EC 1.2.7.-, 1.2.7.1
   H(+) + CO(2) + reduced ferredoxin + acetyl-CoA(4-) <-> CoA + oxidized ferredoxin + pyruvate  (intracellular)
   Genes: Mar181_0045 or Mar181_1270 or Mar181_1670 or Mar181_1671
   KEGG R01196

16. ATP:pyruvate 2-O-phosphotransferase, EC 2.7.1.40
   pyruvate + ATP <-> H(+) + ADP + phosphoenolpyruvate  (intracellular)
   Genes: Mar181_2762 or Mar181_2449 or Mar181_2434 or MetaCyc_GI6N_2851_MONOMER
   KEGG R00200

17. 2-phospho-D-glycerate hydro-lyase (phosphoenolpyruvate-forming), EC 4.2.1.11
   H2O + phosphoenolpyruvate <-> 2-phospho-D-glycerate  (intracellular)
   Genes: Mar181_2606 or MetaCyc_GI6N_2693_MONOMER
   KEGG R00658

18. 2-Phospho-D-glycerate 2,3-phosphomutase, EC 5.4.2.1, 5.4.2.4
   3-phospho-D-glycerate <-> 2-phospho-D-glycerate  (intracellular)
   Genes: Mar181_0096 or Mar181_2981 or MetaCyc_GI6N_96_MONOMER or MetaCyc_GI6N_2506_MONOMER or MetaCyc_GI6N_3558_MONOMER or MetaCyc_GI6N_3073_MONOMER
   KEGG R01518

19. ITP:oxaloacetate carboxy-lyase (adding ITP; phosphoenolpyruvate-forming), EC 4.1.1.32, 4.1.1.49
   H(+) + CO(2) + phosphoenolpyruvate + IDP <-> ITP(3-) + oxaloacetate  (intracellular)
   Genes: Mar181_0752 or Mar181_2648
   KEGG R00726

20. (S)-Lactate:NAD+ oxidoreductase, EC 1.1.1.27
   H(+) + NADH(2-) + pyruvate <-> (S)-lactate + NAD(+)  (intracellular)
   Genes: Mar181_2472
   KEGG R00703

21. Acetaldehyde:NAD+ oxidoreductase, EC 1.17.1.4, 1.2.1.18, 1.2.1.19, 1.2.1.21, 1.2.1.22, 1.2.1.24, 1.2.1.28, 1.2.1.3, 1.2.1.31, 1.2.1.32, 1.2.1.36, 1.2.1.39, 1.2.1.41, 1.2.1.46, 1.2.1.47, 1.2.1.48, 1.2.1.5, 1.2.1.69, 1.2.1.8, 1.5.1.12
   H2O + acetaldehyde + NAD(+) <-> 2 H(+) + NADH(2-) + acetate  (intracellular)
   Genes: MetaCyc_GI6N_985_MONOMER or MetaCyc_GI6N_1537_MONOMER or MetaCyc_GI6N_2452_MONOMER or MetaCyc_GI6N_3563_MONOMER
   KEGG R00710

22. Acetate:CoA ligase (AMP-forming), EC 6.2.1.1
   diphosphate(3-) + AMP + acetyl-CoA(4-) <-> CoA + acetate + ATP  (intracellular)
   Genes: Mar181_1055 or MetaCyc_GI6N_1089_MONOMER
   KEGG R00235

23. Acetate:CoA ligase (ADP-forming), EC 6.2.1.13
   CoA + acetate + ATP <-> acetyl-CoA(4-) + ADP + phosphate  (intracellular)
   Genes: Mar181_1055
   KEGG R00229

24. Acetaldehyde:NADP+ oxidoreductase, EC 1.2.1.3, 1.2.1.4, 1.2.1.5
   H2O + NADP(+) + acetaldehyde <-> 2 H(+) + acetate + NADPH  (intracellular)
   KEGG R00711

25. D-Fructose-1,6-bisphosphate 1-phosphohydrolase, EC 3.1.3.11
   H2O + D-fructofuranose 1,6-bisphosphate(4-) <-> beta-D-fructofuranose 6-phosphate(2-) + phosphate  (intracellular)
   Genes: Mar181_3237 or MetaCyc_GI6N_3330_MONOMER
   KEGG R00762, R04780

26. alpha-D-Glucose 6-phosphate ketol-isomerase, EC 5.3.1.9
   beta-D-fructofuranose 6-phosphate(2-) <-> alpha-D-glucose 6-phosphate(2-)  (intracellular)
   Genes: Mar181_0302 or MetaCyc_GI6N_302_MONOMER
   KEGG R02740

27. alpha-D-Glucose 1-phosphate 1,6-phosphomutase, EC 5.4.2.10, 5.4.2.2, 5.4.2.5, 5.4.2.6, 5.4.2.8
   alpha-D-glucose 6-phosphate(2-) <-> alpha-D-glucose 1-phosphate(2-)  (intracellular)
   Genes: Mar181_1829 or MetaCyc_GI6N_498_MONOMER or MetaCyc_GI6N_1899_MONOMER
   KEGG R00959

28. alpha-D-Glucose 6-phosphate ketol-isomerase, EC 5.1.3.15, 5.3.1.9
   alpha-D-glucose 6-phosphate(2-) <-> beta-D-glucose 6-phosphate(2-)  (intracellular)
   Genes: Mar181_0302 or Mar181_3041
   KEGG R02739

29. D-glucose-6-phosphate aldose-ketose-isomerase, EC 5.3.1.9
   beta-D-fructofuranose 6-phosphate(2-) <-> beta-D-glucose 6-phosphate(2-)  (intracellular)
   Genes: Mar181_0302 or MetaCyc_GI6N_302_MONOMER
   KEGG R00771, R03321

30. ATP:beta-D-glucose 6-phosphotransferase, EC 2.7.1.1, 2.7.1.2
   H(+) + beta-D-glucose 6-phosphate(2-) + ADP <-> beta-D-glucose + ATP  (intracellular)
   Genes: Mar181_2834 or MetaCyc_GI6N_2924_MONOMER
   KEGG R01600

31. D-glucose 1-epimerase, EC 5.1.3.3
   beta-D-glucose <-> alpha-D-glucose  (intracellular)
   Genes: Mar181_1372
   KEGG R01602

32. ATP:alpha-D-glucose 6-phosphotransferase, EC 2.7.1.1, 2.7.1.2
   H(+) + alpha-D-glucose 6-phosphate(2-) + ADP <-> ATP + alpha-D-glucose  (intracellular)
   Genes: Mar181_2834
   KEGG R01786

33. alpha-D-Glucose 6-phosphate phosphohydrolase, EC 3.1.3.9
   H2O + alpha-D-glucose 6-phosphate(2-) <-> phosphate + alpha-D-glucose  (intracellular)
   Genes: Mar181_2834
   KEGG R01788

34. Polyphosphate:D-glucose 6-phosphotransferase, EC 2.7.1.63
   an oligophosphate + alpha-D-glucose <-> an oligophosphate + alpha-D-glucose 6-phosphate(2-)  (intracellular)
   Genes: Mar181_2834
   KEGG R02189

35. Polyphosphate:D-glucose 6-phosphotransferase, EC 2.7.1.63
   beta-D-glucose + an oligophosphate <-> an oligophosphate + beta-D-glucose 6-phosphate(2-)  (intracellular)
   Genes: Mar181_2834
   KEGG R02187

36. ADP:D-glucose 6-phosphotransferase, EC 2.7.1.147
   H(+) + AMP + beta-D-glucose 6-phosphate(2-) <-> beta-D-glucose + ADP  (intracellular)
   Genes: Mar181_2834
   KEGG R09086

37. ADP:D-glucose 6-phosphotransferase, EC 2.7.1.147
   H(+) + AMP + alpha-D-glucose 6-phosphate(2-) <-> ADP + alpha-D-glucose  (intracellular)
   Genes: Mar181_2834
   KEGG R09085

38. ATP:D-fructose-6-phosphate 1-phosphotransferase, EC 2.7.1.11
   H(+) + D-fructofuranose 1,6-bisphosphate(4-) + ADP <-> ATP + beta-D-fructofuranose 6-phosphate(2-)  (intracellular)
   Genes: Mar181_3237
   KEGG R00756, R04779

39. ADP:D-fructose-6-phosphate 1-phosphotransferase, EC 2.7.1.146
   H(+) + AMP + D-fructofuranose 1,6-bisphosphate(4-) <-> ADP + beta-D-fructofuranose 6-phosphate(2-)  (intracellular)
   Genes: Mar181_3237
   KEGG R05805, R09084

40. ATP:3-phospho-D-glycerate 1-phosphotransferase, EC 2.7.2.3
   3-phosphonato-D-glyceroyl phosphate(4-) + ADP <-> 3-phospho-D-glycerate + ATP  (intracellular)
   Genes: Mar181_3401 or MetaCyc_GI6N_3510_MONOMER
   KEGG R01512